AGORA2 Staphylococcus aureus M1291: Starch and sucrose metabolism
Organism: Staphylococcus aureus M1291
5 reactions and 3 genes.

reaction | equation | compartment | EC | gene rule | PMID
FFSD: beta-fructofuranosidase | Water + Sucrose 6-phosphate -> D-Fructose + D-Glucose 6-phosphate | cytosol | 3.2.1.26 | - | -
MALT: Alpha-Glucosidase | Water + Maltose -> 2 D-glucose | cytosol | 3.2.1.20 | U7M_RS11015 | -
MALT6PH: maltose-6-phosphate hydrolase | Water + Maltose 6-phosphate -> D-Glucose 6-phosphate + D-glucose | cytosol | 3.2.1.122 | - | -
MALTATr: maltose O-acetyltransferase | Acetyl-CoA + Maltose <-> Acetyl-maltose + Coenzyme A | cytosol | 2.3.1.79 | U7M_RS16255 | -
TRE6PH: trehalose-6-phosphate hydrolase | Water + alpha,alpha-Trehalose 6-phosphate -> D-Glucose 6-phosphate + D-glucose | cytosol | 3.2.1.93 | U7M_RS05965 | -

Genes: U7M_RS11015, U7M_RS16255, U7M_RS05965